One subsystem of AGORA2 Streptococcus agalactiae MRI Z1 035, a genome-scale metabolic model of Streptococcus agalactiae MRI Z1 035, version 2.01: 18 reactions.

reaction | equation | compartment | EC | gene rule | PMID
Chorismate pyruvate lyase | chorismate => 4-hydroxybenzoate + Pyruvate | cytosol | 4.1.3.40 | - | -
Hydroxybenzoate octaprenyltransferase | 4-hydroxybenzoate + all-trans-Octaprenyl diphosphate => 3-Octaprenyl-4-hydroxybenzoate + Diphosphate | cytosol | 2.5.1.39 | - | -
Octaprenyl-hydroxybenzoate decarboxylase | 3-Octaprenyl-4-hydroxybenzoate + proton => 2-Octaprenylphenol + Carbon dioxide | cytosol | 4.1.1.- | - | -
2-Octaprenylphenol hydroxylase (anaerobic) | 2-Octaprenylphenol + 2 ATP + 3 Water + Nicotinamide adenine dinucleotide => 2-Octaprenyl-6-hydroxyphenol + 2 ADP + 3 proton + Nicotinamide adenine dinucleotide - reduced + 2 hydrogenphosphate | cytosol | - | - | -
2-octaprenyl-6-hydroxyphenol methylase | 2-Octaprenyl-6-hydroxyphenol + S-Adenosyl-L-methionine => 2-Octaprenyl-6-methoxyphenol + S-Adenosyl-L-homocysteine + proton | cytosol | 2.1.1.222, 2.1.1.64 | - | -
2-octaprenyl-6-methoxyphenol hydroxylase (anaerobic) | 2-Octaprenyl-6-methoxyphenol + 2 ATP + 3 Water + Nicotinamide adenine dinucleotide => 2-Octaprenyl-6-methoxy-1,4-benzoquinol + 2 ADP + 3 proton + Nicotinamide adenine dinucleotide - reduced + 2 hydrogenphosphate | cytosol | 1.14.13.- | - | -
2-Octaprenyl-6-methoxy-benzoquinol methylase | 2-Octaprenyl-6-methoxy-1,4-benzoquinol + S-Adenosyl-L-methionine => 2-Octaprenyl-3-methyl-6-methoxy- 1,4-benzoquinol + S-Adenosyl-L-homocysteine + proton | cytosol | 2.1.1.201 | - | -
2-Octaprenyl-3-methyl-6-methoxy-1,4-benzoquinol hydroxylase (anaerobic) | 2-Octaprenyl-3-methyl-6-methoxy- 1,4-benzoquinol + 2 ATP + 3 Water + Nicotinamide adenine dinucleotide => 2-Octaprenyl-3-methyl-5-hydroxy-6-methoxy-1,4-benzoquinol + 2 ADP + 3 proton + Nicotinamide adenine dinucleotide - reduced + 2 hydrogenphosphate | cytosol | 1.14.13.- | - | -
3-Dimethylubiquinonol 3-methyltransferase | 2-Octaprenyl-3-methyl-5-hydroxy-6-methoxy-1,4-benzoquinol + S-Adenosyl-L-methionine => S-Adenosyl-L-homocysteine + proton + Ubiquinol-8 | cytosol | 2.1.1.64 | - | -
S-adenosylmethione:2-demthylmenaquinone methyltransferase (menaquinone 7), reversed | S-Adenosyl-L-homocysteine + proton + Menaquinone 7 => 2-Demethylmenaquinone 7 + S-Adenosyl-L-methionine | cytosol | 2.1.1.163 | - | -
1,4-dihydroxy-2-naphthoate polyprenyltransferase | 2-Demethylmenaquinone 7 + Carbon dioxide + Nicotinamide adenine dinucleotide - reduced + Diphosphate => 1,4-Dihydroxy-2-naphthoate + all-trans-Heptaprenyl diphosphate + Nicotinamide adenine dinucleotide | cytosol | 2.5.1.74 | - | -
1,4-dihydroxy-2-naphthoate octaprenyltransferase | 1,4-Dihydroxy-2-naphthoate + proton + all-trans-Octaprenyl diphosphate => 2-Demethylmenaquinol 8 + Carbon dioxide + Diphosphate | cytosol | 2.5.1.74 | - | -
S-adenosylmethione:2-demthylmenaquinone methyltransferase (menaquinone 8) | 2-Demethylmenaquinone 8 + S-Adenosyl-L-methionine => S-Adenosyl-L-homocysteine + proton + Menaquinone 8 | cytosol | - | - | -
2 succinyl 6 hydroxy 2 4 cyclohexadiene 1 carboxylate synthase | 2-Oxoglutarate + proton + Isochorismate <=> 2-Succinyl-6-hydroxy-2,4-cyclohexadiene-1-carboxylate + Carbon dioxide + Pyruvate | cytosol | 4.2.99.20, 2.2.1.9 | - | -
O-succinylbenzoate-CoA synthase | 2-Succinyl-6-hydroxy-2,4-cyclohexadiene-1-carboxylate => Water + o-Succinylbenzoate | cytosol | 4.2.1.- | - | -
o-succinylbenzoate-CoA ligase | ATP + Coenzyme A + o-Succinylbenzoate => AMP + Diphosphate + O-Succinylbenzoyl-CoA | cytosol | 6.2.1.26 | - | -
naphthoate synthase | O-Succinylbenzoyl-CoA => Coenzyme A + 1,4-Dihydroxy-2-naphthoate | cytosol | 4.1.3.36 | - | -
isochorismate synthase | chorismate <=> Isochorismate | cytosol | 5.4.99.6 | - | -

Subsystem: Ubiquinone and other terpenoid-quinone biosynthesis